One subsystem of EcuniculiGBM1 (maureencarey/paradigm), a genome-scale metabolic model of an organism or community that the file does not name: 10 reactions and 1 gene.
The model file names no subsystems; reactions are grouped by the subsystem or pathway that their identifiers have in BiGG, VMH, KEGG or MetaCyc, so a group may be only a fragment of its pathway.

reaction | equation | compartment | EC | gene rule | PMID
Acetyl-CoA acyltransferase (hexadecanoyl-CoA), (r) | 3-Oxooctadecanoyl-CoA + Coenzyme A -> Acetyl-CoA + Palmitoyl-CoA (n-C16:0CoA) | cytoplasm | - | ECU06_0940-t26_1-p1 | -
Acetyl-CoA C-acyltransferase (butanoyl-CoA) (r) | Acetyl-CoA + Butanoyl-CoA -> 3-Oxohexanoyl-CoA + Coenzyme A | cytoplasm | 2.3.1.16, 2.3.1.9 | ECU06_0940-t26_1-p1 | -
Acetyl-CoA C-acyltransferase (hexanoyl-CoA) (r) | Acetyl-CoA + Hexanoyl-CoA (n-C6:0CoA) -> 3-Oxooctanoyl-CoA + Coenzyme A | cytoplasm | 2.3.1.9 | ECU06_0940-t26_1-p1 | -
Acetyl-CoA C-acyltransferase (3-oxovaleryl-CoA) | Acetyl-CoA + Propanoyl-CoA -> 3-Ocopentanoyl-CoA + Coenzyme A | cytoplasm | - | ECU06_0940-t26_1-p1 | -
Acetyl-CoA C-acetyltransferase | 2 Acetyl-CoA -> Acetoacetyl-CoA + Coenzyme A | cytoplasm | 2.3.1.9 | ECU06_0940-t26_1-p1 | -
3-ketoacyl-CoA thiolase | Acetoacetyl-CoA + Coenzyme A -> 2 Acetyl-CoA | cytoplasm | 2.3.1.9 | ECU06_0940-t26_1-p1 | -
Acetyl-CoA C-acyltransferase (octanoyl-CoA) (r) | Acetyl-CoA + Octanoyl-CoA (n-C8:0CoA) -> 3-Oxodecanoyl-CoA + Coenzyme A | cytoplasm | 2.3.1.16, 2.3.1.9 | ECU06_0940-t26_1-p1 | -
Acetyl-CoA C-acyltransferase (decanoyl-CoA) (r) | Acetyl-CoA + Decanoyl-CoA (n-C10:0CoA) -> 3-Oxododecanoyl-CoA + Coenzyme A | cytoplasm | 2.3.1.9 | ECU06_0940-t26_1-p1 | -
Acetyl-CoA C-acyltransferase (dodecanoyl-CoA) (r) | Acetyl-CoA + Dodecanoyl-CoA (n-C12:0CoA) -> 3-Oxotetradecanoyl-CoA + Coenzyme A | cytoplasm | 2.3.1.16, 2.3.1.9 | ECU06_0940-t26_1-p1 | -
Acetyl-CoA C-acyltransferase (tetradecanoyl-CoA) (r) | Acetyl-CoA + Tetradecanoyl-CoA (n-C14:0CoA) -> 3-Oxohexadecanoyl-CoA + Coenzyme A | cytoplasm | 2.3.1.16, 2.3.1.155, 2.3.1.9 | ECU06_0940-t26_1-p1 | -

Subsystem: Membrane Lipid Metabolism